One subsystem of AGORA2 Helicobacter pylori Hp A 11, a genome-scale metabolic model of Helicobacter pylori Hp A 11, version 2.01: 4 reactions and 1 gene.
Reactions are grouped by the subsystem they have in other AGORA2 strains.

1. GD1b synthase
   CMP-N-acetyl-beta-neuraminate(2-) + ganglioside GM1 <-> CMP + GD1b + H+  (cytoplasm)
   Genes: HPHPA11_RS08380

2. GD2 synthase
   N-Acetyl-D-galactosaminyl-1,4-beta-N-acetylneuraminyl-2,3-alpha-D- galactosyl-1,4-beta-D-glucosylceramide + CMP-N-acetyl-beta-neuraminate(2-) <-> CMP + GD2 + H+  (cytoplasm)
   Genes: HPHPA11_RS08380

3. GQ1 synthase
   CMP-N-acetyl-beta-neuraminate(2-) + GT1a <-> CMP + GQ1 + H+  (cytoplasm)
   Genes: HPHPA11_RS08380

4. GT1b synthase
   CMP-N-acetyl-beta-neuraminate(2-) + N-acetylneuraminosyl-D-galactosyl-N-acetyl-D-galactosaminyl-(N-acetylneuraminosyl)-D-galactosyl-D-glucosylceramide dianion <-> CMP + GT1b + H+  (cytoplasm)
   Genes: HPHPA11_RS08380

Subsystem: O-glycan degradation